Membrane Lipid Metabolism in Escherichia coli str. K-12 substr. MG1655
Subsystem of HMBS (BioSystemsUM/BioISO), a genome-scale metabolic model of Escherichia coli str. K-12 substr. MG1655. It holds 41 reactions and 15 genes.

reaction | equation | compartment | EC | gene rule | PMID
ACACT8r: acetyl-CoA acyltransferase (hexadecanoyl-CoA), (r) | 3-Oxooctadecanoyl-CoA + CoA <-> Acetyl-CoA + Palmitoyl-CoA (n-C16:0CoA) | cytoplasm | 2.3.1.16 | fadI or fadA | -
ACACT1r: acetyl-CoA C-acetyltransferase | 2 Acetyl-CoA <-> Acetoacetyl-CoA + CoA | cytoplasm | 2.3.1.9 | atoB or fadI or fadA | -
HACD1: 3-hydroxyacyl-CoA dehydrogenase (acetoacetyl-CoA) | Acetoacetyl-CoA + H+ + NADH <-> (S)-3-Hydroxybutanoyl-CoA + NAD+ | cytoplasm | 1.1.1.35 | fadB or fadJ | -
ECOAH1: 3-hydroxyacyl-CoA dehydratase (3-hydroxybutanoyl-CoA) | (S)-3-Hydroxybutanoyl-CoA <-> Crotonoyl-CoA + H2O | cytoplasm | 4.2.1.17 | fadB or fadJ | -
ACOAD1f: acyl-CoA dehydrogenase (butanoyl-CoA) | Butanoyl-CoA + FAD <-> Crotonoyl-CoA + FADH2 | cytoplasm | 1.3.99.2 | fadE | -
ACACT2r: acetyl-CoA C-acyltransferase (butanoyl-CoA) (r) | Acetyl-CoA + Butanoyl-CoA <-> 3-Oxohexanoyl-CoA + CoA | cytoplasm | 2.3.1.16 | fadI or fadA | -
HACD2: 3-hydroxyacyl-CoA dehydrogenase (3-oxohexanoyl-CoA) | 3-Oxohexanoyl-CoA + H+ + NADH <-> (S)-3-Hydroxyhexanoyl-CoA + NAD+ | cytoplasm | 1.1.1.35 | fadB or fadJ | -
ECOAH2: 3-hydroxyacyl-CoA dehydratase (3-hydroxyhexanoyl-CoA) | (S)-3-Hydroxyhexanoyl-CoA <-> H2O + trans-Hex-2-enoyl-CoA | cytoplasm | 4.2.1.17 | fadB or fadJ | -
ACOAD2f: acyl-CoA dehydrogenase (hexanoyl-CoA) | FAD + Hexanoyl-CoA (n-C6:0CoA) <-> FADH2 + trans-Hex-2-enoyl-CoA | cytoplasm | 1.3.99.3 | fadE | -
ACACT3r: acetyl-CoA C-acyltransferase (hexanoyl-CoA) (r) | Acetyl-CoA + Hexanoyl-CoA (n-C6:0CoA) <-> 3-Oxooctanoyl-CoA + CoA | cytoplasm | 2.3.1.16 | fadI or fadA | -
HACD3: 3-hydroxyacyl-CoA dehydrogenase (3-oxooctanoyl-CoA) | 3-Oxooctanoyl-CoA + H+ + NADH <-> (S)-3-Hydroxyoctanoyl-CoA + NAD+ | cytoplasm | 1.1.1.35 | fadB or fadJ | -
ECOAH3: 3-hydroxyacyl-CoA dehydratase (3-hydroxyoctanoyl-CoA) | (S)-3-Hydroxyoctanoyl-CoA <-> H2O + trans-Oct-2-enoyl-CoA | cytoplasm | 4.2.1.17 | fadB or fadJ | -
ACOAD3f: acyl-CoA dehydrogenase (octanoyl-CoA) | FAD + Octanoyl-CoA (n-C8:0CoA) <-> FADH2 + trans-Oct-2-enoyl-CoA | cytoplasm | 1.3.99.3 | fadE | -
ACACT4r: acetyl-CoA C-acyltransferase (octanoyl-CoA) (r) | Acetyl-CoA + Octanoyl-CoA (n-C8:0CoA) <-> 3-Oxodecanoyl-CoA + CoA | cytoplasm | 2.3.1.16 | fadI or fadA | -
HACD4: 3-hydroxyacyl-CoA dehydrogenase (3-oxodecanoyl-CoA) | 3-Oxodecanoyl-CoA + H+ + NADH <-> (S)-3-Hydroxydecanoyl-CoA + NAD+ | cytoplasm | 1.1.1.35 | fadB or fadJ | -
ECOAH4: 3-hydroxyacyl-CoA dehydratase (3-hydroxydecanoyl-CoA) | (S)-3-Hydroxydecanoyl-CoA <-> trans-Dec-2-enoyl-CoA + H2O | cytoplasm | 4.2.1.17 | fadB or fadJ | -
ACOAD4f: acyl-CoA dehydrogenase (decanoyl-CoA) | Decanoyl-CoA (n-C10:0CoA) + FAD <-> trans-Dec-2-enoyl-CoA + FADH2 | cytoplasm | 1.3.99.3 | fadE | -
ACACT5r: acetyl-CoA C-acyltransferase (decanoyl-CoA) (r) | Acetyl-CoA + Decanoyl-CoA (n-C10:0CoA) <-> 3-Oxododecanoyl-CoA + CoA | cytoplasm | 2.3.1.16 | fadI or fadA | -
HACD5: 3-hydroxyacyl-CoA dehydrogenase (3-oxododecanoyl-CoA) | 3-Oxododecanoyl-CoA + H+ + NADH <-> (S)-3-Hydroxydodecanoyl-CoA + NAD+ | cytoplasm | 1.1.1.35 | fadB or fadJ | -
ECOAH5: 3-hydroxyacyl-CoA dehydratase (3-hydroxydodecanoyl-CoA) | (S)-3-Hydroxydodecanoyl-CoA <-> trans-Dodec-2-enoyl-CoA + H2O | cytoplasm | 4.2.1.17 | fadB or fadJ | -
ACOAD5f: acyl-CoA dehydrogenase (dodecanoyl-CoA) | Dodecanoyl-CoA (n-C12:0CoA) + FAD <-> trans-Dodec-2-enoyl-CoA + FADH2 | cytoplasm | 1.3.99.3 | fadE | -
ACACT6r: acetyl-CoA C-acyltransferase (dodecanoyl-CoA) (r) | Acetyl-CoA + Dodecanoyl-CoA (n-C12:0CoA) <-> 3-Oxotetradecanoyl-CoA + CoA | cytoplasm | 2.3.1.16 | fadI or fadA | -
HACD6: 3-hydroxyacyl-CoA dehydrogenase (3-oxotetradecanoyl-CoA) | 3-Oxotetradecanoyl-CoA + H+ + NADH <-> (S)-3-Hydroxytetradecanoyl-CoA + NAD+ | cytoplasm | 1.1.1.35 | fadB or fadJ | -
ECOAH6: 3-hydroxyacyl-CoA dehydratase (3-hydroxytetradecanoyl-CoA) | (S)-3-Hydroxytetradecanoyl-CoA <-> H2O + trans-Tetradec-2-enoyl-CoA | cytoplasm | 4.2.1.17 | fadB or fadJ | -
ACOAD6f: acyl-CoA dehydrogenase (tetradecanoyl-CoA) | FAD + Tetradecanoyl-CoA (n-C14:0CoA) <-> FADH2 + trans-Tetradec-2-enoyl-CoA | cytoplasm | 1.3.99.3 | fadE | -
CTECOAI6: 3-cis-2-trans-enoyl-CoA isomerase | Tetradecenoyl-CoA (n-C14:1CoA) <-> trans-Tetradec-2-enoyl-CoA | cytoplasm | 5.3.3.8 | fadB | -
ACACT7r: acetyl-CoA C-acyltransferase (tetradecanoyl-CoA) (r) | Acetyl-CoA + Tetradecanoyl-CoA (n-C14:0CoA) <-> 3-Oxohexadecanoyl-CoA + CoA | cytoplasm | 2.3.1.16 | fadI or fadA | -
HACD7: 3-hydroxyacyl-CoA dehydrogenase (3-oxohexadecanoyl-CoA) | 3-Oxohexadecanoyl-CoA + H+ + NADH <-> (S)-3-Hydroxyhexadecanoyl-CoA + NAD+ | cytoplasm | 1.1.1.35 | fadB or fadJ | -
ECOAH7: 3-hydroxyacyl-CoA dehydratase (3-hydroxyhexadecanoyl-CoA) | (S)-3-Hydroxyhexadecanoyl-CoA <-> H2O + trans-Hexadec-2-enoyl-CoA | cytoplasm | 4.2.1.17 | fadB or fadJ | -
ACOAD7f: acyl-CoA dehydrogenase (hexadecanoyl-CoA) | FAD + Palmitoyl-CoA (n-C16:0CoA) <-> FADH2 + trans-Hexadec-2-enoyl-CoA | cytoplasm | 1.3.99.3 | fadE | -
CTECOAI7: 3-cis-2-trans-enoyl-CoA isomerase | Hexadecenoyl-CoA (n-C16:1CoA) <-> trans-Hexadec-2-enoyl-CoA | cytoplasm | 5.3.3.8 | fadB | -
ACCOAC: acetyl-CoA carboxylase | Acetyl-CoA + ATP + Bicarbonate -> ADP + H+ + Malonyl-CoA + Phosphate | cytoplasm | 6.4.1.2 | accA and accD and accB and accC | -
MCOATA: Malonyl-CoA-ACP transacylase | acyl carrier protein + Malonyl-CoA <-> CoA + Malonyl-[acyl-carrier protein] | cytoplasm | 2.3.1.39 | acpP and fabD | -
KAS14: beta-ketoacyl-ACP synthase | Acetyl-ACP + H+ + Malonyl-[acyl-carrier protein] -> acyl carrier protein + Acetoacetyl-ACP + CO2 | cytoplasm | 2.3.1.41 | fabB or fabF | -
ACOATA: Acetyl-CoA ACP transacylase | acyl carrier protein + Acetyl-CoA <-> Acetyl-ACP + CoA | cytoplasm | 2.3.1.38 | acpP and fabH | -
KAS15: beta-ketoacyl-ACP synthase (2) | Acetyl-CoA + H+ + Malonyl-[acyl-carrier protein] -> Acetoacetyl-ACP + CO2 + CoA | cytoplasm | 2.3.1.180 | fabH | -
MACPD: Malonyl-ACP decarboxylase | H+ + Malonyl-[acyl-carrier protein] -> Acetyl-ACP + CO2 | cytoplasm | 2.3.1, 4.1.1.87 | fabB | -
ACOAD8f: acyl-CoA dehydrogenase (octadecanoyl-CoA) | FAD + Stearoyl-CoA (n-C18:0CoA) <-> FADH2 + trans-Octadec-2-enoyl-CoA | cytoplasm | 1.3.99.3 | fadE | -
CTECOAI8: 3-cis-2-trans-enoyl-CoA isomerase | Octadecenoyl-CoA (n-C18:1CoA) <-> trans-Octadec-2-enoyl-CoA | cytoplasm | 5.3.3.8 | fadB | -
ECOAH8: 3-hydroxyacyl-CoA dehydratase (3-hydroxyoctadecanoyl-CoA) | (S)-3-Hydroxyoctadecanoyl-CoA <-> H2O + trans-Octadec-2-enoyl-CoA | cytoplasm | 4.2.1.17 | fadB or fadJ | -
HACD8: 3-hydroxyacyl-CoA dehydrogenase (3-oxooctadecanoyl-CoA), peroxisomal | 3-Oxooctadecanoyl-CoA + H+ + NADH <-> (S)-3-Hydroxyoctadecanoyl-CoA + NAD+ | cytoplasm | 1.1.1.35 | fadB or fadJ | -

Genes: atoB, fadI, fadA, accA, accD, accB, accC, fadE, acpP, fabH, fadB, fadJ, fabB, fabF, fabD